AGORA2 Escherichia coli 99 0816: Unassigned
Organism: Escherichia coli 99 0816
5 reactions and 9 genes.

- ATP + H+ + Propionate -> Propinol adenylate + Diphosphate in the cytosol. Propanoate:CoA ligase (AMP-forming) irreversible, encoded by WP_001685938.1 or BC70_RS01720.
- Propinol adenylate + CoA <-> AMP + H+ + Propanoyl-CoA in the cytosol. Propinol Adenylate:Coa Ligase (AMP-Forming) Ec:6.2.1.17 Ec:6.2.1.1, encoded by WP_001685938.1 or BC70_RS01720. MetaNetX MNXR5630.
- ATP + D-glycerate -> 3-Phospho-D-glycerate + ADP + H+ in the cytosol. ATP:(R)-Glycerate 3-Phosphotransferase Ec:2.7.1.31, encoded by (BC70_RS20880 or WP_001301934.1 or WP_000706350.1) or (BC70_RS09615 or WP_001302086.1 or BC70_RS14565). MetaNetX MNXR2756.
- Isocitrate + NADP+ <-> oxalatosuccinate(3-) + H+ + NADPH in the cytosol. Isocitrate:NADP+ Oxidoreductase (Decarboxylating) Ec:1.1.1.42, encoded by BC70_RS16915. KEGG R01899; MetaNetX MNXR105340.
- oxalatosuccinate(3-) + H+ -> 2-Oxoglutarate + CO2 in the cytosol. Oxalosuccinate:NADP+ Oxidoreductase (Decarboxylating) Ec:1.1.1.42, encoded by BC70_RS16915. KEGG R00268; MetaNetX MNXR105305.